Cardiolipin Biosynthesis CL(i-12:0/14:0/i-20:0/21:0) (SMP0310376)

Organism: Mus musculus
Category: Metabolite Pathway / Metabolic

Summary
Cardiolipin (CL) is an important component of the inner mitochondrial membrane where it constitutes about 20% of the total lipid composition. It is essential for the optimal function of numerous enzymes that are involved in mitochondrial energy metabolism (Wikipedia). Cardiolipin biosynthesis occurs mainly in the mitochondria, but there also exists an alternative synthesis route for CDP-diacylglycerol that takes place in the endoplasmic reticulum. This second route may supplement this pathway. All membrane-localized enzymes are coloured dark green in the image. First, dihydroxyacetone phosphate (or glycerone phosphate) from glycolysis is used by the cytosolic enzyme glycerol-3-phosphate dehydrogenase [NAD(+)] to synthesize sn-glycerol 3-phosphate. Second, the mitochondrial outer membrane enzyme glycerol-3-phosphate acyltransferase esterifies an acyl-group to the sn-1 position of sn-glycerol 3-phosphate to form 1-acyl-sn-glycerol 3-phosphate (lysophosphatidic acid or LPA). Third, the enzyme 1-acyl-sn-glycerol-3-phosphate acyltransferase converts LPA into phosphatidic acid (PA or 1,2-diacyl-sn-glycerol 3-phosphate) by esterifying an acyl-group to the sn-2 position of the glycerol backbone. PA is then transferred to the inner mitochondrial membrane to continue cardiolipin synthesis. Fourth, magnesium-dependent phosphatidate cytidylyltransferase catalyzes the conversion of PA into CDP-diacylglycerol. Fifth, CDP-diacylglycerol--glycerol-3-phosphate 3-phosphatidyltransferase synthesizes phosphatidylglycerophosphate (PGP). Sixth, phosphatidylglycerophosphatase and protein-tyrosine phosphatase dephosphorylates PGP to form phosphatidylglycerol (PG). Last, cardiolipin synthase catalyzes the synthesis of cardiolipin by transferring a phosphatidyl group from a second CDP-diacylglycerol to PG. It requires a divalent metal cation cofactor.

Proteins
Glycerol-3-phosphate dehydrogenase [NAD(+)], cytoplasmic (Gpd1, P13707); 1-Acyl-sn-glycerol-3-phosphate acyltransferase epsilon (Agpat5, Q9D1E8); Phosphatidate cytidylyltransferase 2 (Cds2, Q99L43); CDP-diacylglycerol--glycerol-3-phosphate 3-phosphatidyltransferase, mitochondrial (Pgs1, Q8BHF7); Phosphatidylglycerophosphatase and protein-tyrosine phosphatase 1 (Ptpmt1, Q66GT5)

Metabolites
Cytidine monophosphate; Cytidine triphosphate; Dihydroxyacetone phosphate; Glycerol 3-phosphate; Isododecanoyl-CoA; LysoPA(i-12:0/0:0); NAD; NADH; PG(16:0/16:0); Tetradecanoyl-CoA 

Reactions among these elements
1. Dihydroxyacetone phosphate + NADH => Glycerol 3-phosphate + NAD; enzyme: Glycerol-3-phosphate dehydrogenase [NAD(+)], cytoplasmic (Gpd1)
2. Isododecanoyl-CoA + Glycerol 3-phosphate => Coenzyme A + LysoPA(i-12:0/0:0); enzyme: Glycerol-3-phosphate acyltransferase

References
PMID 3027100, PMID 3755721, PMID 3015943, PMID 1721057, PMID 16682971, PMID 16141072